Thiamine metabolism in Yarrowia lipolytica CLIB122
Subsystem of blankName (JBiaggi/GECKO), a genome-scale metabolic model of Yarrowia lipolytica CLIB122. It holds 9 reactions and 4 genes.

1. thiamin phosphatase (1033)
   H2O [extracellular] + TMP [extracellular] + 1.29201 prot_Q6CCS5 [cytoplasm] => phosphate [extracellular] + thiamine [extracellular]
   Genes: YALI0C06930g

2. thiamine diphosphokinase (1034)
   ATP + thiamine + 60.6614 prot_Q6C536 => H+_p+1 + AMP + TDP  (cytoplasm)
   Genes: YALI0E21351g

3. thiamine-phosphate diphosphorylase (1036)
   H+_p+1 + 4-methyl-5-(2-phosphonooxyethyl)thiazole + 4-amino-2-methyl-5-diphosphomethylpyrimidine + 6.48128 prot_Q6CBT9 => diphosphate + TMP  (cytoplasm)
   Genes: YALI0C15554g

4. thiamin phosphatase (2064)
   H2O + TMP + 0.834667 prot_standard => phosphate + thiamine  (cytoplasm)

5. thiaminase (2065)
   H2O + thiamine + 0.834667 prot_standard => H+_p+1 + 5-(2-hydroxyethyl)-4-methylthiazole + 4-amino-5-hydroxymethyl-2-methylpyrimidine  (cytoplasm)

6. hydroxyethylthiazole kinase (556)
   ATP + 5-(2-hydroxyethyl)-4-methylthiazole + 18.3467 prot_Q6CBT9 => H+_p+1 + ADP + 4-methyl-5-(2-phosphonooxyethyl)thiazole  (cytoplasm)
   Genes: YALI0C15554g

7. hydroxymethylpyrimidine kinase (ATP) (561)
   ATP + 4-amino-5-hydroxymethyl-2-methylpyrimidine + 0.289075 prot_Q6C731 => H+_p+1 + ADP + 4-amino-2-methyl-5-phosphomethylpyrimidine  (cytoplasm)
   Genes: YALI0E04224g

8. phosphomethylpyrimidine kinase (903)
   ATP + 4-amino-2-methyl-5-phosphomethylpyrimidine + 1.47865 prot_Q6C731 => ADP + 4-amino-2-methyl-5-diphosphomethylpyrimidine  (cytoplasm)
   Genes: YALI0E04224g

9. thiamine-diphosphate kinase (1035)
   ATP + TDP + 113.498 prot_Q6C536 => ADP + TTP  (cytoplasm)
   Genes: YALI0E21351g

Genes: YALI0C06930g, YALI0E21351g, YALI0C15554g, YALI0E04224g